Gut microbiome atlas model msp_0955: Exchange and demand reactions
Organism: [Firmicutes] bacterium CAG:345 (metagenomic species pangenome msp_0955)
130 reactions.

Boundary reactions, boundary, both ways: Cl-; Cu2+; Mg; Ca2+; H2O; H2; Fe2+; fe3; L-Alanine; L-Arginine; L-Asparagine; L-Aspartate; L-Cysteine; L-Glutamate; L-Glutamine; L-Histidine; L-Isoleucine; L-Leucine; L-Lysine; L-Methionine; L-Phenylalanine; L-Threonine; L-Tryptophan; L-Tyrosine; L-Valine; Glycine; L-Proline; Mn2+; Co2+; Folate; H+; Zn2+; L-Serine.

Boundary reactions, boundary, closed by default: Sulfate; NH3; O2; H2S; Amylotriose; BIOT; Cytidine; Cytosine; D-Alanine; Deoxyguanosine; Deoxyinosine; Deoxyuridine; Glycerol; GSH; Guanine; Homocysteine; L-Inositol; Ornithine; PPi; XAN; 5'-Deoxyadenosine; BET; Calomide; Citrate; Cys-Gly; Maltohexaose; Methanol; N-Acetyl-D-glucosamine; Putrescine; Sorbitol; Spermidine; Taurine; Thiamin; TRHL; Adenine; Nicotinamide; 4-Hydroxybenzoate; D-Glutamate; N-Acetyl-D-mannosamine; Siroheme; Menaquinone 7; 2-Demethylmenaquinone 8; Menaquinone 8; Ubiquinone-8; Neu5Ac; Nicotinamide ribonucleotide; 1,2-Diacyl-sn-glycerol dioctadecanoyl; D-Mannitol; L-Fucose; Arabinan; Amylose; Melitose; H2O2; Sulfite; N2.

Boundary reactions, boundary, leaves the system: Biomass; D-Lactate; Ethanol; Formate; Propionate; CO2; Acetate; Succinate; Acetaldehyde; Choline; Acetoacetate; Formaldehyde; Fumarate; indol; Isovaleric acid.

Boundary reactions, boundary, enters the system: Phosphate; D-Glucose; Adenosine; AMP; Deoxyadenosine; Deoxycytidine; D-Ribose; Heme; HYXN; Inosine; LACT; L-Arabinose; Maltose; Niacin; Pyridoxal; Riboflavin; Sucrose; Thymidine; Thyminose; Uracil; Uridine; PAN; D-Fructose; D-Mannose; beta D-Galactose; Starch; Melibiose.